Cardiolipin Biosynthesis CL(18:0/18:2(9Z,12Z)/18:2(9Z,12Z)/18:1(9Z)) (SMP0093694, PW094715)

Organism: Rattus norvegicus
Category: Metabolic

Summary:
Cardiolipin (CL) is an important component of the inner mitochondrial membrane where it constitutes about 20% of the total lipid composition. It is essential for the optimal function of numerous enzymes that are involved in mitochondrial energy metabolism (Wikipedia). Cardiolipin biosynthesis occurs mainly in the mitochondria, but there also exists an alternative synthesis route for CDP-diacylglycerol that takes place in the endoplasmic reticulum. This second route may supplement this pathway. All membrane-localized enzymes are coloured dark green in the image. First, dihydroxyacetone phosphate (or glycerone phosphate) from glycolysis is used by the cytosolic enzyme glycerol-3-phosphate dehydrogenase [NAD(+)] to synthesize sn-glycerol 3-phosphate. Second, the mitochondrial outer membrane enzyme glycerol-3-phosphate acyltransferase esterifies an acyl-group to the sn-1 position of sn-glycerol 3-phosphate to form 1-acyl-sn-glycerol 3-phosphate (lysophosphatidic acid or LPA). Third, the enzyme 1-acyl-sn-glycerol-3-phosphate acyltransferase converts LPA into phosphatidic acid (PA or 1,2-diacyl-sn-glycerol 3-phosphate) by esterifying an acyl-group to the sn-2 position of the glycerol backbone. PA is then transferred to the inner mitochondrial membrane to continue cardiolipin synthesis. Fourth, magnesium-dependent phosphatidate cytidylyltransferase catalyzes the conversion of PA into CDP-diacylglycerol. Fifth, CDP-diacylglycerol--glycerol-3-phosphate 3-phosphatidyltransferase synthesizes phosphatidylglycerophosphate (PGP). Sixth, phosphatidylglycerophosphatase and protein-tyrosine phosphatase dephosphorylates PGP to form phosphatidylglycerol (PG). Last, cardiolipin synthase catalyzes the synthesis of cardiolipin by transferring a phosphatidyl group from a second CDP-diacylglycerol to PG. It requires a divalent metal cation cofactor.

Reactions:
1. NADH + Dihydroxyacetone phosphate + Hydrogen Ion => NAD + Glycerol 3-phosphate; enzyme: Glycerol-3-phosphate dehydrogenase [NAD(+)], cytoplasmic (Gpd1l)
2. Stearoyl-CoA + Glycerol 3-phosphate => Coenzyme A + LPA(18:0/0:0); enzyme: Glycerol-3-phosphate acyltransferase 2, mitochondrial (Gpat2)
3. Linoleoyl-CoA + LPA(18:0/0:0) => Coenzyme A + PA(18:0/18:2(9Z,12Z)); enzyme: 1-acylglycerol-3-phosphate O-acyltransferase 1
4. Transport: PA(18:0/18:2(9Z,12Z)) [Mitochondrial Outer Membrane] => PA(18:0/18:2(9Z,12Z)) [Mitochondrial Inner Membrane]
5. Cytidine triphosphate + PA(18:0/18:2(9Z,12Z)) => CDP-DG(18:0/18:2(9Z,12Z)) + Pyrophosphate; enzyme: Phosphatidate cytidylyltransferase (Cds2); EC 2.7.7.41
6. CDP-DG(18:0/18:2(9Z,12Z)) + Glycerol 3-phosphate => Cytidine monophosphate + PGP(18:0/18:2(9Z,12Z)); enzyme: CDP-diacylglycerol--glycerol-3-phosphate 3-phosphatidyltransferase (Pgs1); EC 2.7.8.5
7. Water + PGP(18:0/18:2(9Z,12Z)) => PG(18:0/18:2(9Z,12Z)) + Phosphate; enzyme: Phosphatidylglycerophosphatase and protein-tyrosine phosphatase 1 (Ptpmt1)
8. CDP-DG(18:2(9Z,12Z)/18:1(9Z)) + PG(18:0/18:2(9Z,12Z)) => CL(18:0/18:2(9Z,12Z)/18:2(9Z,12Z)/18:1(9Z)) + Cytidine monophosphate; enzyme: Cardiolipin synthase (CMP-forming) (Crls1)

Linked pathways:
Glycolysis via Dihydroxyacetone phosphate

Proteins:
Phosphatidate cytidylyltransferase (Cds2, G3V8W2); Phosphatidylglycerophosphatase and protein-tyrosine phosphatase 1 (Ptpmt1, G3V7B6); CDP-diacylglycerol--glycerol-3-phosphate 3-phosphatidyltransferase (Pgs1, D4A5W8); Cardiolipin synthase (CMP-forming) (Crls1, Q5U2V5); Glycerol-3-phosphate dehydrogenase [NAD(+)] (Gpd1l, D3ZAP9); Glycerol-3-phosphate acyltransferase 2, mitochondrial (Gpat2, D3ZI76); 1-acylglycerol-3-phosphate O-acyltransferase 1

Metabolites:
CDP-DG(18:0/18:2(9Z,12Z)); CDP-DG(18:2(9Z,12Z)/18:1(9Z)); CL(18:0/18:2(9Z,12Z)/18:2(9Z,12Z)/18:1(9Z)); Coenzyme A; Cytidine monophosphate; Cytidine triphosphate; Dihydroxyacetone phosphate; Glycerol 3-phosphate; Hydrogen Ion; LPA(18:0/0:0); Linoleoyl-CoA; NAD; NADH; PA(18:0/18:2(9Z,12Z)); PG(18:0/18:2(9Z,12Z)); PGP(18:0/18:2(9Z,12Z)); Phosphate; Pyrophosphate; Stearoyl-CoA; Water